One subsystem of Results_151006_Anaerobic_0.25_iMM904_NADcorrected_1127_FTHFLm (tlawrence3/Tasmanian-Devil), a genome-scale metabolic model of Saccharomyces cerevisiae S288C: 13 reactions and 21 genes.
The model file names no subsystems; reactions are grouped by the subsystem or pathway that their identifiers have in BiGG, VMH, KEGG or MetaCyc, so a group may be only a fragment of its pathway.

- Acetyl_CoA + H2O => Acetate + Coenzyme_A + H in the mitochondrion. Acetyl CoA hydrolase  mitochondrial  irreversible (EC 3.1.2.1), encoded by ACH1 [YBL015W].
- Acetate + ATP + Coenzyme_A => Acetyl_CoA + AMP + Diphosphate in the cytosol. Acetyl-CoA synthetase (EC 6.2.1.1), encoded by ACS2 [YLR153C].
- 2_Oxoglutarate + L_Alanine <=> L_Glutamate + Pyruvate in the mitochondrion. L alanine transaminase  mitochondrial (EC 2.6.1.2), encoded by ALT1 [YLR089C].
- Acetaldehyde + H + Nicotinamide adenine dinucleotide reduced => Ethanol + NAD+ in the mitochondrion. Alcohol dehydrogenase  reverse rxn  acetaldehyde   ethanol   mitochondrial (EC 1.1.1.1, 1.1.1.71), encoded by ADH3 [YMR083W].
- Acetaldehyde + H2O + NADP+ => Acetate + 2 H + Nicotinamide adenine dinucleotide phosphate reduced in the mitochondrion. Aldehyde dehydrogenase  acetylaldehyde  NADP   mitochondrial (EC 1.2.1.-, 1.2.1.4, 1.2.1.5), encoded by ALD5 [YER073W] or ALD4 [YOR374W].
- 2 Ferricytochrome_c + D_Lactate => 2 Ferrocytochrome_c + Pyruvate in the mitochondrion. D lactate dehydrogenase  mitochondrial, encoded by (CYC1 [YJR048W] and DLD2 [YDL178W]) or (CYC7 [YEL039C] and DLD2 [YDL178W]).
- Dihydrolipoamide + NAD+ <=> H + Lipoamide + Nicotinamide adenine dinucleotide reduced in the mitochondrion. Glycine cleavage complex  lipoamide   mitochondrial (EC 1.8.1, 1.8.1.4), encoded by GCV1 [YDR019C] and GCV2 [YMR189W] and GCV3 [YAL044C] and LPD1 [YFL018C].
- L_Malate + NAD+ => CO2 + Nicotinamide adenine dinucleotide reduced + Pyruvate in the mitochondrion. Malic enzyme  NAD   mitochondrial (EC 1.1.1.38, 1.1.1.39), encoded by MAE1 [YKL029C].
- L_Malate + NADP+ => CO2 + Nicotinamide adenine dinucleotide phosphate reduced + Pyruvate in the mitochondrion. Malic enzyme  NADP   mitochondrial (EC 1.1.1.40), encoded by MAE1 [YKL029C].
- H + Pyruvate => Acetaldehyde + CO2 in the cytosol. Pyruvate decarboxylase (EC 4.1.1.1), encoded by PDC6 [YGR087C] or PDC5 [YLR134W] or PDC1 [YLR044C].
- Acetaldehyde + H + Nicotinamide adenine dinucleotide reduced => Ethanol + NAD+ in the cytosol. Alcohol dehydrogenase  reverse rxn  acetaldehyde   ethanol (EC 1.1.1.1, 1.1.1.71), encoded by ADH1 [YOL086C] or ADH4 [YGL256W] or ADH5 [YBR145W].
- Ethanol + NAD+ <=> Acetaldehyde + H + Nicotinamide adenine dinucleotide reduced in the cytosol. Alcohol dehydrogenase (ethanol) (EC 1.1.1.1, 1.1.1.71), encoded by SFA1 [YDL168W].
- Acetaldehyde + H + Pyruvate => R Acetoin + CO2 in the cytosol. Pyruvate decarboxylase  acetoin forming, encoded by PDC1 [YLR044C] or PDC6 [YGR087C] or PDC5 [YLR134W].

Genes: ACH1, ACS2, ALT1, ADH1, ADH4, ADH5, ADH3, SFA1, ALD5, ALD4, CYC1, DLD2, CYC7, GCV1, GCV2, GCV3, LPD1, MAE1, PDC6, PDC5, PDC1

Subsystem: Pyruvate metabolism